Phenylpropanoid biosynthesis in Lacinutrix sp. (strain 5H-3-7-4)
Subsystem of Path2Models BMID000000141958, a genome-scale metabolic model of Lacinutrix sp. (strain 5H-3-7-4). It holds 4 reactions and 2 genes.
The model assigns no subsystems; reactions are grouped by the KEGG pathway of their KEGG reaction, so a group may be only a fragment of its pathway. Arrows are two-way because the pipeline did not curate directions.

1. Donor:hydrogen-peroxide oxidoreductase, EC 1.11.1.21, 1.11.1.7
   4-hydroxycinnamyl alcohol <=> p-hydroxyphenyl lignin  (intracellular)
   Genes: Lacal_2205

2. Donor:hydrogen-peroxide oxidoreductase, EC 1.11.1.21, 1.11.1.7
   coniferol <=> guaiacyl lignin  (intracellular)
   Genes: Lacal_2205

3. Donor:hydrogen-peroxide oxidoreductase, EC 1.11.1.21, 1.11.1.7
   sinapyl alcohol <=> syringal lignin  (intracellular)
   Genes: Lacal_2205

4. S-Adenosyl-L-methionine:caffeoyl-CoA 3-O-methyltransferase, EC 2.1.1.104
   H(+) + S-adenosyl-L-homocysteine + feruloyl-CoA <=> S-adenosyl-L-methionine + caffeoyl-CoA  (intracellular)
   Genes: MetaCyc_GHSZ_1483_MONOMER

Genes: Lacal_2205, MetaCyc_GHSZ_1483_MONOMER